# Valine, leucine and isoleucine degradation - Sphingopyxis macrogoltabida EY-1
KEGG pathway smag00280
Organism: Sphingopyxis macrogoltabida EY-1 (Prokaryotes > Bacteria > Alphaproteobacteria > Sphingopyxis)
Genes are placed on KEGG's reference pathway by orthology. The organism may not use every step.
Class: Metabolism > Amino acid metabolism

## Propanoyl-CoA metabolism, propanoyl-CoA => succinyl-CoA (module M00741, complete in this genome)
1) Propanoyl-CoA => (S)-Methylmalonyl-CoA. ATP + Propanoyl-CoA + HCO3- <=> ADP + Orthophosphate + (S)-Methylmalonyl-CoA (R01859, EC 6.4.1.3). Catalysed by propionyl-CoA carboxylase alpha subunit: AN936_07850; propionyl-CoA carboxylase beta subunit: AN936_07805.
2) (S)-Methylmalonyl-CoA <=> (R)-Methylmalonyl-CoA. (R)-Methylmalonyl-CoA <=> (S)-Methylmalonyl-CoA (R02765, EC 5.1.99.1). Catalysed by methylmalonyl-CoA/ethylmalonyl-CoA epimerase: AN936_07815.
3) (R)-Methylmalonyl-CoA <=> Succinyl-CoA (R00833, EC 5.4.99.2). Catalysed by methylmalonyl-CoA mutase: AN936_07820.

## Leucine degradation, leucine => acetoacetate + acetyl-CoA (module M00036, partly present)
1) L-Leucine <=> 4-Methyl-2-oxopentanoate. L-Leucine + 2-Oxoglutarate <=> 4-Methyl-2-oxopentanoate + L-Glutamate (R01090, EC 2.6.1.42). Catalysed by branched-chain amino acid aminotransferase: AN936_06205.
2) 4-Methyl-2-oxopentanoate + Enzyme N6-(lipoyl)lysine => [Dihydrolipoyllysine-residue (2-methylpropanoyl)transferase] S-(3-methylbutanoyl)dihydrolipoyllysine. 4-Methyl-2-oxopentanoate + Thiamin diphosphate <=> 3-Methyl-1-hydroxybutyl-ThPP + CO2 (R07601, EC 1.2.4.4). Catalysed by 2-oxoisovalerate dehydrogenase E1 component subunit alpha: AN936_09440; 2-oxoisovalerate dehydrogenase E1 component subunit beta: AN936_09435; 2-oxoisovalerate dehydrogenase E1 component: AN936_21540. Then: 3-Methyl-1-hydroxybutyl-ThPP + Enzyme N6-(lipoyl)lysine <=> [Dihydrolipoyllysine-residue (2-methylpropanoyl)transferase] S-(3-methylbutanoyl)dihydrolipoyllysine + Thiamin diphosphate (R07602, EC 1.2.4.4). Catalysed by 2-oxoisovalerate dehydrogenase E1 component subunit alpha: AN936_09440; 2-oxoisovalerate dehydrogenase E1 component subunit beta: AN936_09435; 2-oxoisovalerate dehydrogenase E1 component: AN936_21540.
3) [Dihydrolipoyllysine-residue (2-methylpropanoyl)transferase] S-(3-methylbutanoyl)dihydrolipoyllysine => 3-Methylbutanoyl-CoA + Enzyme N6-(dihydrolipoyl)lysine. 3-Methylbutanoyl-CoA + Enzyme N6-(dihydrolipoyl)lysine <=> CoA + [Dihydrolipoyllysine-residue (2-methylpropanoyl)transferase] S-(3-methylbutanoyl)dihydrolipoyllysine (R04097, EC 2.3.1.168). Catalysed by 2-oxoisovalerate dehydrogenase E2 component (dihydrolipoyl transacylase): AN936_09430.
4) Enzyme N6-(dihydrolipoyl)lysine => Enzyme N6-(lipoyl)lysine. Enzyme N6-(dihydrolipoyl)lysine + NAD+ <=> Enzyme N6-(lipoyl)lysine + NADH + H+ (R07618, EC 1.8.1.4). Catalysed by dihydrolipoyl dehydrogenase: AN936_01355, AN936_07940.
5) From the product of step 3: 3-Methylbutanoyl-CoA => 3-Methylcrotonyl-CoA. 3-Methylbutanoyl-CoA + FAD <=> 3-Methylcrotonyl-CoA + FADH2 (R04095, EC 1.3.8.4, 1.3.8.7). Catalysed by acyl-CoA dehydrogenase: AN936_00475, AN936_02020, AN936_08100, AN936_11105, AN936_15705, AN936_16875, AN936_17950, AN936_19250, AN936_21420; isovaleryl-CoA dehydrogenase: AN936_08600.
6) 3-Methylcrotonyl-CoA => 3-Methylglutaconyl-CoA. ATP + 3-Methylcrotonyl-CoA + HCO3- <=> ADP + Orthophosphate + 3-Methylglutaconyl-CoA (R04138, EC 6.4.1.4). Catalysed by 3-methylcrotonyl-CoA carboxylase alpha subunit: AN936_08570; 3-methylcrotonyl-CoA carboxylase beta subunit: AN936_08580.
7) 3-Methylglutaconyl-CoA <=> (S)-3-Hydroxy-3-methylglutaryl-CoA. Reaction R02085. No gene is listed for this step.
8) (S)-3-Hydroxy-3-methylglutaryl-CoA => Acetoacetate. (S)-3-Hydroxy-3-methylglutaryl-CoA <=> Acetyl-CoA + Acetoacetate (R01360, EC 4.1.3.4). Catalysed by hydroxymethylglutaryl-CoA lyase: AN936_12060.

## Further reactions
* L-Leucine <=> 4-Methyl-2-oxopentanoate. L-Leucine + H2O + NAD+ <=> 4-Methyl-2-oxopentanoate + Ammonia + NADH + H+ (R01088, EC 1.4.1.9). Catalysed by leucine dehydrogenase: AN936_03740, AN936_11630, AN936_12440.
* 3-Methyl-2-oxobutanoic acid + Thiamin diphosphate => 2-Methyl-1-hydroxypropyl-ThPP. 3-Methyl-2-oxobutanoic acid + Thiamin diphosphate <=> 2-Methyl-1-hydroxypropyl-ThPP + CO2 (R07599, EC 1.2.4.4). Catalysed by 2-oxoisovalerate dehydrogenase E1 component subunit alpha: AN936_09440; 2-oxoisovalerate dehydrogenase E1 component subunit beta: AN936_09435; 2-oxoisovalerate dehydrogenase E1 component: AN936_21540.
* 2-Methyl-1-hydroxypropyl-ThPP + Enzyme N6-(lipoyl)lysine <=> [Dihydrolipoyllysine-residue (2-methylpropanoyl)transferase] S-(2-methylpropanoyl)dihydrolipoyllysine + Thiamin diphosphate (R07600, EC 1.2.4.4). Catalysed by 2-oxoisovalerate dehydrogenase E1 component subunit alpha: AN936_09440; 2-oxoisovalerate dehydrogenase E1 component subunit beta: AN936_09435; 2-oxoisovalerate dehydrogenase E1 component: AN936_21540.
* (S)-3-Methyl-2-oxopentanoic acid + Thiamin diphosphate => 2-Methyl-1-hydroxybutyl-ThPP. (S)-3-Methyl-2-oxopentanoic acid + Thiamin diphosphate <=> 2-Methyl-1-hydroxybutyl-ThPP + CO2 (R07603, EC 1.2.4.4). Catalysed by 2-oxoisovalerate dehydrogenase E1 component subunit alpha: AN936_09440; 2-oxoisovalerate dehydrogenase E1 component subunit beta: AN936_09435; 2-oxoisovalerate dehydrogenase E1 component: AN936_21540.
* Enzyme N6-(lipoyl)lysine + 2-Methyl-1-hydroxybutyl-ThPP => [Dihydrolipoyllysine-residue (2-methylpropanoyl)transferase] S-(2-methylbutanoyl)dihydrolipoyllysine + Thiamin diphosphate. 2-Methyl-1-hydroxybutyl-ThPP + Enzyme N6-(lipoyl)lysine <=> [Dihydrolipoyllysine-residue (2-methylpropanoyl)transferase] S-(2-methylbutanoyl)dihydrolipoyllysine + Thiamin diphosphate (R07604, EC 1.2.4.4). Catalysed by 2-oxoisovalerate dehydrogenase E1 component subunit alpha: AN936_09440; 2-oxoisovalerate dehydrogenase E1 component subunit beta: AN936_09435; 2-oxoisovalerate dehydrogenase E1 component: AN936_21540.
* [Dihydrolipoyllysine-residue (2-methylpropanoyl)transferase] S-(2-methylbutanoyl)dihydrolipoyllysine => (S)-2-Methylbutanoyl-CoA + Enzyme N6-(dihydrolipoyl)lysine. (S)-2-Methylbutanoyl-CoA + Enzyme N6-(dihydrolipoyl)lysine <=> CoA + [Dihydrolipoyllysine-residue (2-methylpropanoyl)transferase] S-(2-methylbutanoyl)dihydrolipoyllysine (R03174, EC 2.3.1.168). Catalysed by 2-oxoisovalerate dehydrogenase E2 component (dihydrolipoyl transacylase): AN936_09430.
* (S)-2-Methylbutanoyl-CoA => 2-Methylbut-2-enoyl-CoA. (S)-2-Methylbutanoyl-CoA + Acceptor <=> 2-Methylbut-2-enoyl-CoA + Reduced acceptor (R03172, EC 1.3.8.7). Catalysed by acyl-CoA dehydrogenase: AN936_00475, AN936_02020, AN936_08100, AN936_11105, AN936_15705, AN936_16875, AN936_17950, AN936_19250, AN936_21420.
* 2-Methylbut-2-enoyl-CoA => (2S,3S)-3-Hydroxy-2-methylbutanoyl-CoA. (2S,3S)-3-Hydroxy-2-methylbutanoyl-CoA <=> 2-Methylbut-2-enoyl-CoA + H2O (R04204, EC 4.2.1.17). Catalysed by enoyl-CoA hydratase: AN936_19305.
* 2-Methylacetoacetyl-CoA => Propanoyl-CoA + Acetyl-CoA. Propanoyl-CoA + Acetyl-CoA <=> CoA + 2-Methylacetoacetyl-CoA (R00927, EC 2.3.1.16). Catalysed by acetyl-CoA acyltransferase: AN936_00480, AN936_01130.
* Acetyl-CoA <=> Acetoacetyl-CoA. 2 Acetyl-CoA <=> CoA + Acetoacetyl-CoA (R00238, EC 2.3.1.16, 2.3.1.9). Catalysed by acetyl-CoA C-acetyltransferase: AN936_00480, AN936_01130, AN936_02065, AN936_02115, AN936_06920, AN936_07995, AN936_12010, AN936_12015, AN936_15200, AN936_15700, AN936_15835, AN936_15980.
* [Dihydrolipoyllysine-residue (2-methylpropanoyl)transferase] S-(2-methylpropanoyl)dihydrolipoyllysine => 2-Methylpropanoyl-CoA + Enzyme N6-(dihydrolipoyl)lysine. 2-Methylpropanoyl-CoA + Enzyme N6-(dihydrolipoyl)lysine <=> CoA + [Dihydrolipoyllysine-residue (2-methylpropanoyl)transferase] S-(2-methylpropanoyl)dihydrolipoyllysine (R02662, EC 2.3.1.168). Catalysed by 2-oxoisovalerate dehydrogenase E2 component (dihydrolipoyl transacylase): AN936_09430.
* 2-Methylpropanoyl-CoA => 2-Methylprop-2-enoyl-CoA. 2-Methylpropanoyl-CoA + Acceptor <=> 2-Methylprop-2-enoyl-CoA + Reduced acceptor (R02661, EC 1.3.8.7). Catalysed by acyl-CoA dehydrogenase: AN936_00475, AN936_02020, AN936_08100, AN936_11105, AN936_15705, AN936_16875, AN936_17950, AN936_19250, AN936_21420.
* 2-Methylprop-2-enoyl-CoA => (S)-3-Hydroxyisobutyryl-CoA. 2-Methylprop-2-enoyl-CoA + H2O <=> (S)-3-Hydroxyisobutyryl-CoA (R04224, EC 4.2.1.17). Catalysed by enoyl-CoA hydratase: AN936_19305.
* (S)-3-Hydroxyisobutyrate <=> (S)-Methylmalonate semialdehyde. (S)-3-Hydroxyisobutyrate + NAD+ <=> (S)-Methylmalonate semialdehyde + NADH + H+ (R05066, EC 1.1.1.31). Catalysed by 3-hydroxyisobutyrate dehydrogenase: AN936_19295.
* (S)-Methylmalonate semialdehyde => Methylmalonate. (S)-Methylmalonate semialdehyde + NAD+ + H2O <=> Methylmalonate + NADH + H+ (R03869, EC 1.2.1.3). Catalysed by aldehyde dehydrogenase (NAD+): AN936_08155, AN936_08315, AN936_13240, AN936_13265, AN936_15245, AN936_16320.
* 3-Methylcrotonyl-CoA <=> 3-Hydroxyisovaleryl-CoA. 3-Hydroxyisovaleryl-CoA <=> 3-Methylcrotonyl-CoA + H2O (R04137, EC 4.2.1.17). Catalysed by enoyl-CoA hydratase: AN936_19305.
* Acetoacetate <=> Acetoacetyl-CoA. Succinyl-CoA + Acetoacetate <=> Succinate + Acetoacetyl-CoA (R00410, EC 2.8.3.5). Catalysed by 3-oxoacid CoA-transferase subunit A: AN936_16155; 3-oxoacid CoA-transferase subunit B: AN936_16165.
* L-Valine <=> 3-Methyl-2-oxobutanoic acid. L-Valine + 2-Oxoglutarate <=> 3-Methyl-2-oxobutanoic acid + L-Glutamate (R01214, EC 2.6.1.42). Catalysed by branched-chain amino acid aminotransferase: AN936_06205.
* L-Valine <=> 3-Methyl-2-oxobutanoic acid. L-Valine + H2O + NAD+ <=> 3-Methyl-2-oxobutanoic acid + Ammonia + NADH + H+ (R01434, EC 1.4.1.9). Catalysed by leucine dehydrogenase: AN936_03740, AN936_11630, AN936_12440.
* 2-Methyl-3-oxopropanoate => Propanoyl-CoA. 2-Methyl-3-oxopropanoate + CoA + NAD+ <=> Propanoyl-CoA + CO2 + NADH + H+ (R00922, EC 1.2.1.27). Catalysed by malonate-semialdehyde dehydrogenase (acetylating) / methylmalonate-semialdehyde dehydrogenase: AN936_19335.
* L-Isoleucine <=> (S)-3-Methyl-2-oxopentanoic acid. L-Isoleucine + 2-Oxoglutarate <=> (S)-3-Methyl-2-oxopentanoic acid + L-Glutamate (R02199, EC 2.6.1.42). Catalysed by branched-chain amino acid aminotransferase: AN936_06205.
* L-3-Aminoisobutanoate <=> (S)-Methylmalonate semialdehyde. L-Alanine + (S)-Methylmalonate semialdehyde <=> Pyruvate + L-3-Aminoisobutanoate (R04187, EC 2.6.1.18). Catalysed by beta-alanine--pyruvate transaminase: AN936_02910.

## Modules complete in this genome
* Propanoyl-CoA metabolism, propanoyl-CoA => succinyl-CoA (M00741)
